smoment_iCW773 (sulheim/metabolite-release): Transport, Inner Membrane
Organism: Corynebacterium glutamicum ATCC 13032
133 reactions and 55 genes.
The model file names no subsystems; reactions are grouped by the subsystem or pathway that their identifiers have in BiGG, VMH, KEGG or MetaCyc, so a group may be only a fragment of its pathway.

reaction | equation | compartment | EC | gene rule | PMID
ABUTt2pp: 4-aminobutyrate transport in via proton symport | 4-Aminobutanoate [extracellular space] + H+ [extracellular space] + 1.12233e-06 Pseudo-metabolite representing the preotein pool [cytosol] => 4-Aminobutanoate [cytosol] + H+ [cytosol] | several | - | CGL_RS05125 | -
ACALDtpp: acetaldehyde reversible transport | Acetaldehyde [extracellular space] => Acetaldehyde [cytosol] | several | - | - | -
ACGAptspp: N-Acetyl-D-glucosamine transport via PEP:Pyr PTS | N-Acetyl-D-glucosamine [extracellular space] + Phosphoenolpyruvate [cytosol] => N-Acetyl-D-glucosamine 6-phosphate [cytosol] + Pyruvate [cytosol] | several | 2.7.1.69 | CGL_RS15125 | -
ACt2rpp: acetate reversible transport via proton symport | Acetate [extracellular space] + H+ [extracellular space] + 2.15003e-06 Pseudo-metabolite representing the preotein pool [cytosol] => Acetate [cytosol] + H+ [cytosol] | several | - | CGL_RS04190 | -
ADEt2rpp: adenine transport via proton symport (reversible) | Adenine [extracellular space] + H+ [extracellular space] => Adenine [cytosol] + H+ [cytosol] | several | - | - | -
AKGt2rpp: 2-oxoglutarate reversible transport via symport | 2-Oxoglutarate [extracellular space] + H+ [extracellular space] => 2-Oxoglutarate [cytosol] + H+ [cytosol] | several | - | - | -
ALAabcpp: L-alanine transport via ABC system | L-Alanine [extracellular space] + ATP [cytosol] + H2O [cytosol] + 1.26727e-06 Pseudo-metabolite representing the preotein pool [cytosol] => ADP [cytosol] + L-Alanine [cytosol] + H+ [cytosol] + Phosphate [cytosol] | several | - | CGL_RS02080 | -
ALAALAabcpp: D-alanyl-D-alanine (DalaDala) transport via ABC system | D-Alanyl-D-alanine [extracellular space] + ATP [cytosol] + H2O [cytosol] => ADP [cytosol] + D-Alanyl-D-alanine [cytosol] + H+ [cytosol] + Phosphate [cytosol] | several | - | - | -
ARBTptspp: arbutin transport via PEP:Pyr PTS | Arbutin [extracellular space] + Phosphoenolpyruvate [cytosol] + 1.59007e-06 Pseudo-metabolite representing the preotein pool [cytosol] => Arbutin 6-phosphate [cytosol] + Pyruvate [cytosol] | several | - | larC | -
ASCBptspp: L-ascorbate transport via PEP:Pyr PTS | L-Ascorbate [extracellular space] + Phosphoenolpyruvate [cytosol] + 1.59007e-06 Pseudo-metabolite representing the preotein pool [cytosol] => L-ascorbate-6-phosphate [cytosol] + Pyruvate [cytosol] | several | - | larC | -
ASNabcpp: L-asparagine transport via ABC system | L-Asparagine [extracellular space] + ATP [cytosol] + H2O [cytosol] => ADP [cytosol] + L-Asparagine [cytosol] + H+ [cytosol] + Phosphate [cytosol] | several | - | - | -
ASNt2rpp: L-asparagine reversible transport via proton symport | L-Asparagine [extracellular space] + H+ [extracellular space] => L-Asparagine [cytosol] + H+ [cytosol] | several | - | - | -
ASPabcpp: L-aspartate transport via ABC system | L-Aspartate [extracellular space] + ATP [cytosol] + H2O [cytosol] => ADP [cytosol] + L-Aspartate [cytosol] + H+ [cytosol] + Phosphate [cytosol] | several | 3.6.3.21 | - | -
ASPt2pp: L-aspartate transport in via proton symport | L-Aspartate [extracellular space] + H+ [extracellular space] => L-Aspartate [cytosol] + H+ [cytosol] | several | - | - | -
BALAt2pp: beta-alanine transport in via proton symport | beta-Alanine [extracellular space] + H+ [extracellular space] => beta-Alanine [cytosol] + H+ [cytosol] | several | - | - | -
CGLYabcpp: L-Cysteinylglycine (Cys-Gly) transport via ABC system | ATP [cytosol] + Cys-Gly [extracellular space] + H2O [cytosol] => ADP [cytosol] + Cys-Gly [cytosol] + H+ [cytosol] + Phosphate [cytosol] | several | - | - | -
CHTBSptspp: chitobiose transport via PEP:Pyr PTS | N,N'-diacetylchitobiose [extracellular space] + Phosphoenolpyruvate [cytosol] + 2.24007e-06 Pseudo-metabolite representing the preotein pool [cytosol] => diacetylchitobiose-6-phosphate [cytosol] + Pyruvate [cytosol] | several | - | Cgl1933 | -
CRNabcpp: L-carnitine transport via ABC system | ATP [cytosol] + L-Carnitine [extracellular space] + H2O [cytosol] => ADP [cytosol] + L-Carnitine [cytosol] + H+ [cytosol] + Phosphate [cytosol] | several | - | - | -
CRNt2rpp: L-carnitine outward transport (H+ antiport) | L-Carnitine [extracellular space] + H+ [extracellular space] => L-Carnitine [cytosol] + H+ [cytosol] | several | - | - | -
CTBTabcpp: crotonobetaine transport via ABC system | ATP [cytosol] + crotonobetaine [extracellular space] + H2O [cytosol] => ADP [cytosol] + crotonobetaine [cytosol] + H+ [cytosol] + Phosphate [cytosol] | several | - | - | -
CTBTt2rpp: cronobetaine outward transport (H+ antiport) | crotonobetaine [extracellular space] + H+ [extracellular space] + 2.03767e-06 Pseudo-metabolite representing the preotein pool [cytosol] => crotonobetaine [cytosol] + H+ [cytosol] | several | - | CGL_RS15250 | -
CYTDt2pp: cytidine transport in via proton symport | Cytidine [extracellular space] + H+ [extracellular space] => Cytidine [cytosol] + H+ [cytosol] | several | - | - | -
DALAt2pp: D-alanine transport in via proton symport | D-Alanine [extracellular space] + H+ [extracellular space] + 1.82801e-06 Pseudo-metabolite representing the preotein pool [cytosol] => D-Alanine [cytosol] + H+ [cytosol] | several | - | cycA | -
DAPabcpp: M-diaminopimelic acid ABC transport | meso-2,6-Diaminoheptanedioate [extracellular space] + ATP [cytosol] + H2O [cytosol] => meso-2,6-Diaminoheptanedioate [cytosol] + ADP [cytosol] + H+ [cytosol] + Phosphate [cytosol] | several | - | - | -
DHAtpp: Dihydroxyacetone transport via facilitated diffusion | Dihydroxyacetone [extracellular space] => Dihydroxyacetone [cytosol] | several | - | - | -
D_LACt2pp: D-lactate transport via proton symport | H+ [extracellular space] + D-Lactate [extracellular space] => H+ [cytosol] + D-Lactate [cytosol] | several | - | - | -
DSERt2pp: D-serine transport in via proton symport | H+ [extracellular space] + D-Serine [extracellular space] + 1.82801e-06 Pseudo-metabolite representing the preotein pool [cytosol] => H+ [cytosol] + D-Serine [cytosol] | several | - | cycA | -
DURIt2pp: deoxyuridine transport in via proton symport | Deoxyuridine [extracellular space] + H+ [extracellular space] => Deoxyuridine [cytosol] + H+ [cytosol] | several | - | - | -
ETOHtrpp: ethanol reversible transport via diffusion | Ethanol [extracellular space] => Ethanol [cytosol] | several | - | - | -
F6Pt6_2pp: Fructose-6-phosphate transport via phosphate antiport | D-Fructose 6-phosphate [extracellular space] + 2 Phosphate [cytosol] => D-Fructose 6-phosphate [cytosol] + 2 Phosphate [extracellular space] | several | - | - | -
FRUpts2pp: Fructose transport via PEP:Pyr PTS (f6p generating) | D-Fructose [extracellular space] + Phosphoenolpyruvate [cytosol] + 2.24007e-06 Pseudo-metabolite representing the preotein pool [cytosol] => D-Fructose 6-phosphate [cytosol] + Pyruvate [cytosol] | several | - | Cgl1933 | -
FRUURt2rpp: D-fructuronate transport via proton symport, reversible | D-Fructuronate [extracellular space] + H+ [extracellular space] + 1.77328e-06 Pseudo-metabolite representing the preotein pool [cytosol] => D-Fructuronate [cytosol] + H+ [cytosol] | several | - | CGL_RS14480 | -
FUMt2_2pp: Fumarate transport via proton symport (2 H) | Fumarate [extracellular space] + 2 H+ [extracellular space] + 1.77341e-06 Pseudo-metabolite representing the preotein pool [cytosol] => Fumarate [cytosol] + 2 H+ [cytosol] | several | - | CGL_RS12950 | -
FUMt2_3pp: Fumarate transport via proton symport (3 H) | Fumarate [extracellular space] + 3 H+ [extracellular space] => Fumarate [cytosol] + 3 H+ [cytosol] | several | - | - | -
G3PCabcpp: sn-glycerol-3-phosphocholine transport via ABC system | ATP [cytosol] + sn-Glycero-3-phosphocholine [extracellular space] + H2O [cytosol] + 5.87637e-06 Pseudo-metabolite representing the preotein pool [cytosol] => ADP [cytosol] + sn-Glycero-3-phosphocholine [cytosol] + H+ [cytosol] + Phosphate [cytosol] | several | - | Cgl1383 and CGL_RS06915 and CGL_RS06920 and CGL_RS06925 | -
G3PEabcpp: sn-glycerol-3-phosphoethanolamine transport via ABC system | ATP [cytosol] + sn-Glycero-3-phosphoethanolamine [extracellular space] + H2O [cytosol] + 5.87637e-06 Pseudo-metabolite representing the preotein pool [cytosol] => ADP [cytosol] + sn-Glycero-3-phosphoethanolamine [cytosol] + H+ [cytosol] + Phosphate [cytosol] | several | - | Cgl1383 and CGL_RS06915 and CGL_RS06920 and CGL_RS06925 | -
G3PGabcpp: sn-glycerol-3-phosphoglycerol transport via ABC system | ATP [cytosol] + Glycerophosphoglycerol [extracellular space] + H2O [cytosol] + 5.87637e-06 Pseudo-metabolite representing the preotein pool [cytosol] => ADP [cytosol] + Glycerophosphoglycerol [cytosol] + H+ [cytosol] + Phosphate [cytosol] | several | - | Cgl1383 and CGL_RS06915 and CGL_RS06920 and CGL_RS06925 | -
G3PIabcpp: sn-glycerol-3-phosphoethanolamine transport via ABC system | ATP [cytosol] + sn-Glycero-3-phospho-1-inositol [extracellular space] + H2O [cytosol] + 5.87637e-06 Pseudo-metabolite representing the preotein pool [cytosol] => ADP [cytosol] + sn-Glycero-3-phospho-1-inositol [cytosol] + H+ [cytosol] + Phosphate [cytosol] | several | - | Cgl1383 and CGL_RS06915 and CGL_RS06920 and CGL_RS06925 | -
G3PSabcpp: sn-glycerol-3-phosphoserine transport via ABC system | ATP [cytosol] + Glycerophosphoserine [extracellular space] + H2O [cytosol] + 5.87637e-06 Pseudo-metabolite representing the preotein pool [cytosol] => ADP [cytosol] + Glycerophosphoserine [cytosol] + H+ [cytosol] + Phosphate [cytosol] | several | - | Cgl1383 and CGL_RS06915 and CGL_RS06920 and CGL_RS06925 | -
G6Pt6_2pp: Glucose-6-phosphate transport via phosphate antiport | D-Glucose 6-phosphate [extracellular space] + 2 Phosphate [cytosol] => D-Glucose 6-phosphate [cytosol] + 2 Phosphate [extracellular space] | several | - | - | -
GALTptspp: Galactitol transport via PEP:Pyr PTS | Galactitol [extracellular space] + Phosphoenolpyruvate [cytosol] + 2.24007e-06 Pseudo-metabolite representing the preotein pool [cytosol] => Galactitol 1-phosphate [cytosol] + Pyruvate [cytosol] | several | - | Cgl1933 | -
GAM6Pt6_2pp: D-Glucosamine 6-phosphate transport via phosphate antiport | D-Glucosamine 6-phosphate [extracellular space] + 2 Phosphate [cytosol] => D-Glucosamine 6-phosphate [cytosol] + 2 Phosphate [extracellular space] | several | - | - | -
GAMptspp: D-glucosamine transport via PEP:Pyr PTS | D-Glucosamine [extracellular space] + Phosphoenolpyruvate [cytosol] + 2.24007e-06 Pseudo-metabolite representing the preotein pool [cytosol] => D-Glucosamine 6-phosphate [cytosol] + Pyruvate [cytosol] | several | - | Cgl1933 | -
GLCabcpp: D-glucose transport via ABC system | ATP [cytosol] + D-Glucose [extracellular space] + H2O [cytosol] + 3.67708e-06 Pseudo-metabolite representing the preotein pool [cytosol] => ADP [cytosol] + D-Glucose [cytosol] + H+ [cytosol] + Phosphate [cytosol] | several | 3.6.3.17 | CGL_RS00180 and CGL_RS00185 and CGL_RS00190 | -
GLCNt2rpp: D-gluconate transport via proton symport, reversible | D-Gluconate [extracellular space] + H+ [extracellular space] => D-Gluconate [cytosol] + H+ [cytosol] | several | - | - | -
GLCptspp: D-glucose transport via PEP:Pyr PTS | D-Glucose [extracellular space] + Phosphoenolpyruvate [cytosol] => D-Glucose 6-phosphate [cytosol] + Pyruvate [cytosol] | several | 2.7.1.69 | CGL_RS15125 | -
GLCURt2rpp: D-glucuronate transport via proton symport, reversible | D-Glucuronate [extracellular space] + H+ [extracellular space] => D-Glucuronate [cytosol] + H+ [cytosol] | several | - | - | -
GLNabcpp: L-glutamine transport via ABC system | ATP [cytosol] + L-Glutamine [extracellular space] + H2O [cytosol] => ADP [cytosol] + L-Glutamine [cytosol] + H+ [cytosol] + Phosphate [cytosol] | several | 3.6.3.21 | - | -
GLUabcpp: L-glutamate transport via ABC system | ATP [cytosol] + L-Glutamate [extracellular space] + H2O [cytosol] + 4.22513e-06 Pseudo-metabolite representing the preotein pool [cytosol] => ADP [cytosol] + L-Glutamate [cytosol] + H+ [cytosol] + Phosphate [cytosol] | several | 3.6.3.21 | gluB and gluA and gluC and CGL_RS09720 | -
GLUt4pp: Na+/glutamate symport | L-Glutamate [extracellular space] + Sodium [extracellular space] => L-Glutamate [cytosol] + Sodium [cytosol] | several | - | - | -
GLYALDtpp: Glyceraldehyde facilitated diffusion | D-Glyceraldehyde [extracellular space] => D-Glyceraldehyde [cytosol] | several | - | - | -
GLYC2Pabcpp: sn-Glycerol 2-phosphate transport via ABC system | ATP [cytosol] + Glycerol 2-phosphate [extracellular space] + H2O [cytosol] + 5.87637e-06 Pseudo-metabolite representing the preotein pool [cytosol] => ADP [cytosol] + Glycerol 2-phosphate [cytosol] + H+ [cytosol] + Phosphate [cytosol] | several | - | Cgl1383 and CGL_RS06915 and CGL_RS06920 and CGL_RS06925 | -
GLYC3Pabcpp: sn-Glycerol 3-phosphate transport via ABC system | ATP [cytosol] + Glycerol 3-phosphate [extracellular space] + H2O [cytosol] + 5.87637e-06 Pseudo-metabolite representing the preotein pool [cytosol] => ADP [cytosol] + Glycerol 3-phosphate [cytosol] + H+ [cytosol] + Phosphate [cytosol] | several | 3.6.3.20 | Cgl1383 and CGL_RS06915 and CGL_RS06920 and CGL_RS06925 | -
GLYC3Pt6pp: Glycerol-3-phosphate : phosphate antiporter | Glycerol 3-phosphate [extracellular space] + Phosphate [cytosol] => Glycerol 3-phosphate [cytosol] + Phosphate [extracellular space] | several | - | - | -
GLYCAt2rpp: D-glycerate transport via proton symport, reversible | (R)-Glycerate [extracellular space] + H+ [extracellular space] => (R)-Glycerate [cytosol] + H+ [cytosol] | several | - | - | -
GLYCtpp: glycerol transport via channel | Glycerol [cytosol] => Glycerol [extracellular space] | several | - | - | -
GSNt2pp: guanosine transport in via proton symport | Guanosine [extracellular space] + H+ [extracellular space] => Guanosine [cytosol] + H+ [cytosol] | several | - | - | -
GUAt2pp: guanine transport in via proton symport | Guanine [extracellular space] + H+ [extracellular space] => Guanine [cytosol] + H+ [cytosol] | several | - | - | -
GUAtpp: Guanine transport via diffusion | Guanine [extracellular space] => Guanine [cytosol] | several | - | - | -
H2Otpp: H2O transport via diffusion | H2O [extracellular space] => H2O [cytosol] | several | - | - | -
H2St1pp: h2s transport | Hydrogen sulfide [cytosol] => Hydrogen sulfide [extracellular space] | several | - | - | -
H2tpp: hydrogen transport diffusion | H2 [extracellular space] => H2 [cytosol] | several | - | - | -
HISabcpp: L-histidine transport via ABC system | ATP [cytosol] + H2O [cytosol] + L-Histidine [extracellular space] => ADP [cytosol] + H+ [cytosol] + L-Histidine [cytosol] + Phosphate [cytosol] | several | 3.6.3.21 | - | -
HISt2rpp: L-histidine reversible transport via proton symport | H+ [extracellular space] + L-Histidine [extracellular space] => H+ [cytosol] + L-Histidine [cytosol] | several | - | - | -
HOMt2pp: L-homoserineserine efflux via proton symport | H+ [extracellular space] + L-Homoserine [cytosol] => H+ [cytosol] + L-Homoserine [extracellular space] | several | - | - | -
HYXNtpp: Hypoxanthine transport | Hypoxanthine [extracellular space] => Hypoxanthine [cytosol] | several | - | - | -
ILEt2rpp: L-isoleucine reversible transport via proton symport | H+ [extracellular space] + L-Isoleucine [extracellular space] + 1.68315e-06 Pseudo-metabolite representing the preotein pool [cytosol] => H+ [cytosol] + L-Isoleucine [cytosol] | several | - | brnQ | -
INSt2pp: inosine transport in via proton symport | H+ [extracellular space] + Inosine [extracellular space] => H+ [cytosol] + Inosine [cytosol] | several | - | - | -
L_LACt2rpp: L-lactate reversible transport via proton symport | H+ [extracellular space] + L-Lactate [extracellular space] => H+ [cytosol] + L-Lactate [cytosol] | several | - | - | -
MALt3pp: L-malate transport out via proton antiport | H+ [extracellular space] + L-Malate [cytosol] => H+ [cytosol] + L-Malate [extracellular space] | several | - | - | -
MALTabcpp: maltose transport via ABC system | ATP [cytosol] + H2O [cytosol] + Maltose [extracellular space] + 4.5544e-06 Pseudo-metabolite representing the preotein pool [cytosol] => ADP [cytosol] + H+ [cytosol] + Maltose [cytosol] + Phosphate [cytosol] | several | 3.6.3.19 | CGL_RS12190 and CGL_RS12195 and CGL_RS12205 | -
MALTptspp: maltose transport via PEP:Pyr PTS | Maltose [extracellular space] + Phosphoenolpyruvate [cytosol] + 2.24007e-06 Pseudo-metabolite representing the preotein pool [cytosol] => Maltose 6'-phosphate [cytosol] + Pyruvate [cytosol] | several | - | Cgl1933 | -
MAN6Pt6_2pp: Mannose-6-phosphate transport via phosphate antiport | D-Mannose 6-phosphate [extracellular space] + 2 Phosphate [cytosol] => D-Mannose 6-phosphate [cytosol] + 2 Phosphate [extracellular space] | several | - | - | -
MANptspp: D-mannose transport via PEP:Pyr PTS | D-Mannose [extracellular space] + Phosphoenolpyruvate [cytosol] => D-Mannose 6-phosphate [cytosol] + Pyruvate [cytosol] | several | 2.7.1.69 | CGL_RS06785 | -
METabcpp: L-methionine transport via ABC system | ATP [cytosol] + H2O [cytosol] + L-Methionine [extracellular space] + 3.5514e-06 Pseudo-metabolite representing the preotein pool [cytosol] => ADP [cytosol] + H+ [cytosol] + L-Methionine [cytosol] + Phosphate [cytosol] | several | - | Cgl0635 and CGL_RS03185 and CGL_RS03190 | -
MNLptspp: mannitol transport via PEP:Pyr PTS | D-Mannitol [extracellular space] + Phosphoenolpyruvate [cytosol] => D-Mannitol 1-phosphate [cytosol] + Pyruvate [cytosol] | several | 2.7.1.69 | CGL_RS15125 | -
MNt2pp: manganese (Mn+2) transport in via proton symport | H+ [extracellular space] + Mn2+ [extracellular space] + 7.5318e-07 Pseudo-metabolite representing the preotein pool [cytosol] => H+ [cytosol] + Mn2+ [cytosol] | several | - | CGL_RS07350 | -
NACtpp: Nicotinic acid uptake | Nicotinate [extracellular space] => Nicotinate [cytosol] | several | - | - | -
NMNt7pp: NMN transport via NMN glycohydrolase | H2O [cytosol] + NMN [extracellular space] => H+ [cytosol] + Nicotinamide [cytosol] + alpha-D-Ribose 5-phosphate [cytosol] | several | 3.2.2.14 | - | -
OROTt2_2pp: Orotate transport via proton symport (2 H) | 2 H+ [extracellular space] + Orotate [extracellular space] => 2 H+ [cytosol] + Orotate [cytosol] | several | - | - | -
PHEt2rpp: L-phenylalanine reversible transport via proton symport | H+ [extracellular space] + L-Phenylalanine [extracellular space] => H+ [cytosol] + L-Phenylalanine [cytosol] | several | - | - | -
PNTOt4pp: Pantothenate sodium symporter | Sodium [extracellular space] + (R)-Pantothenate [extracellular space] => Sodium [cytosol] + (R)-Pantothenate [cytosol] | several | - | - | -
PROabcpp: L-proline transport via ABC system | ATP [cytosol] + H2O [cytosol] + L-Proline [extracellular space] + 2.48797e-06 Pseudo-metabolite representing the preotein pool [cytosol] => ADP [cytosol] + H+ [cytosol] + Phosphate [cytosol] + L-Proline [cytosol] | several | - | xerD | -
PROGLYabcpp: L-Prolinylglycine (Pro-Gly) transport via ABC system | ATP [cytosol] + H2O [cytosol] + L-Prolinylglycine [extracellular space] => ADP [cytosol] + H+ [cytosol] + Phosphate [cytosol] + L-Prolinylglycine [cytosol] | several | - | - | -
PROt4pp: Na+/Proline-L symporter | Sodium [extracellular space] + L-Proline [extracellular space] + 2.12672e-06 Pseudo-metabolite representing the preotein pool [cytosol] => Sodium [cytosol] + L-Proline [cytosol] | several | - | putP | -
PTRCt2pp: putrescine transport in via proton symport | H+ [extracellular space] + Putrescine [extracellular space] => H+ [cytosol] + Putrescine [cytosol] | several | - | - | -
PYDXtpp: pyridoxal import | Pyridoxal [extracellular space] => Pyridoxal [cytosol] | several | - | - | -
PYRt2rpp: pyruvate reversible transport via proton symport | H+ [extracellular space] + Pyruvate [extracellular space] => H+ [cytosol] + Pyruvate [cytosol] | several | - | - | -
RIBabcpp: D-ribose transport via ABC system | ATP [cytosol] + H2O [cytosol] + D-Ribose [extracellular space] + 4.53975e-06 Pseudo-metabolite representing the preotein pool [cytosol] => ADP [cytosol] + H+ [cytosol] + Phosphate [cytosol] + D-Ribose [cytosol] | several | 3.6.3.17 | CGL_RS06240 and Cgl1253 and CGL_RS06250 | -
SBTptspp: D-sorbitol transport via PEP:Pyr PTS | Phosphoenolpyruvate [cytosol] + D-Sorbitol [extracellular space] => Pyruvate [cytosol] + D-Sorbitol 6-phosphate [cytosol] | several | 2.7.1.69 | CGL_RS15125 | -
SKMt2pp: shikimate transport in via proton symport | H+ [extracellular space] + Shikimate [extracellular space] => H+ [cytosol] + Shikimate [cytosol] | several | - | - | -
SUCptspp: PTS system, sucrose-specific IIA component | Phosphoenolpyruvate [cytosol] + Sucrose [extracellular space] => Pyruvate [cytosol] + Sucrose 6-phosphate [cytosol] | several | 2.7.1.69 | CGL_RS15125 | -
THMabcpp: thiamine transport via ABC system | ATP [cytosol] + H2O [cytosol] + Thiamin [extracellular space] + 3.58986e-06 Pseudo-metabolite representing the preotein pool [cytosol] => ADP [cytosol] + H+ [cytosol] + Phosphate [cytosol] + Thiamin [cytosol] | several | - | Cgl1078 and CGL_RS05385 and CGL_RS05390 | -
THMDt2pp: thymidine transport in via proton symport | H+ [extracellular space] + Thymidine [extracellular space] => H+ [cytosol] + Thymidine [cytosol] | several | - | - | -
TRPt2rpp: L-tryptophan reversible transport via proton symport | H+ [extracellular space] + L-Tryptophan [extracellular space] + 1.84968e-06 Pseudo-metabolite representing the preotein pool [cytosol] => H+ [cytosol] + L-Tryptophan [cytosol] | several | - | aroP | -
TYRt2rpp: L-tyrosine reversible transport via proton symport | H+ [extracellular space] + L-Tyrosine [extracellular space] => H+ [cytosol] + L-Tyrosine [cytosol] | several | - | - | -
UREAtpp: Urea transport via facilitate diffusion | Urea [extracellular space] + 6.59895e-06 Pseudo-metabolite representing the preotein pool [cytosol] => Urea [cytosol] | several | - | CGL_RS00500 and ureE and CGL_RS00490 and ureG | -
URIt2pp: uridine transport in via proton symport | H+ [extracellular space] + Uridine [extracellular space] => H+ [cytosol] + Uridine [cytosol] | several | - | - | -
VALt2rpp: L-valine reversible transport via proton symport | H+ [extracellular space] + L-Valine [extracellular space] + 1.68315e-06 Pseudo-metabolite representing the preotein pool [cytosol] => H+ [cytosol] + L-Valine [cytosol] | several | - | brnQ | -
XANtpp: xanthine reversible transport | Xanthine [extracellular space] => Xanthine [cytosol] | several | - | - | -
XTSNt2rpp: Xanthosine transport via proton symport | H+ [extracellular space] + Xanthosine [extracellular space] => H+ [cytosol] + Xanthosine [cytosol] | several | - | - | -
XYLUt2pp: L-xylulose transport in via proton symport | H+ [extracellular space] + L-Xylulose [extracellular space] + 1.87044e-06 Pseudo-metabolite representing the preotein pool [cytosol] => H+ [cytosol] + L-Xylulose [cytosol] | several | - | Cgl0112 | -
CO2tpp: CO2 transporter via diffusion | CO2 [cytosol] => CO2 [extracellular space] | several | - | - | -
FORt2pp: formate transport via proton symport (uptake only) | Formate [extracellular space] + H+ [extracellular space] => Formate [cytosol] + H+ [cytosol] | several | - | - | -
ARBabcpp: L-arabinose transport via ABC system | L-Arabinose [extracellular space] + ATP [cytosol] + H2O [cytosol] + 2.90146e-06 Pseudo-metabolite representing the preotein pool [cytosol] => ADP [cytosol] + L-Arabinose [cytosol] + H+ [cytosol] + Phosphate [cytosol] | several | 3.6.3.17 | CGL_RS01510 and CGL_RS02080 | -
ARBt3ipp: L-arabinose transport via proton antiport | L-Arabinose [cytosol] + H+ [extracellular space] + 1.24094e-06 Pseudo-metabolite representing the preotein pool [cytosol] => L-Arabinose [extracellular space] + H+ [cytosol] | several | - | Cgl1253 | -
ARGabcpp: L-arginine transport via ABC system | L-Arginine [extracellular space] + ATP [cytosol] + H2O [cytosol] => ADP [cytosol] + L-Arginine [cytosol] + H+ [cytosol] + Phosphate [cytosol] | several | 3.6.3.21 | - | -
ARGt3pp: L-arginine transport out via proton antiport | L-Arginine [cytosol] + H+ [extracellular space] => L-Arginine [extracellular space] + H+ [cytosol] | several | - | - | -
ARGORNt7pp: arginine/ornithine antiporter | L-Arginine [extracellular space] + Ornithine [cytosol] + 2.01343e-06 Pseudo-metabolite representing the preotein pool [cytosol] => L-Arginine [cytosol] + Ornithine [extracellular space] | several | - | CGL_RS04850 | -
ORNabcpp: ornithine transport via ABC system | ATP [cytosol] + H2O [cytosol] + Ornithine [extracellular space] => ADP [cytosol] + H+ [cytosol] + Ornithine [cytosol] + Phosphate [cytosol] | several | 3.6.3.21 | - | -
PTRCORNt7pp: putrescine/ornithine antiporter | Ornithine [cytosol] + Putrescine [extracellular space] => Ornithine [extracellular space] + Putrescine [cytosol] | several | - | - | -
CITt3pp: citrate transport out via proton antiport | Citrate [cytosol] + H+ [extracellular space] => Citrate [extracellular space] + H+ [cytosol] | several | - | - | -
CITt7pp: Citrate transport via succinate antiport | Citrate [extracellular space] + Succinate [cytosol] + 1.92014e-06 Pseudo-metabolite representing the preotein pool [cytosol] => Citrate [cytosol] + Succinate [extracellular space] | several | - | Cgl0067 | -
SUCCt2_2pp: succinate transport via proton symport (2 H) | 2 H+ [extracellular space] + Succinate [extracellular space] => 2 H+ [cytosol] + Succinate [cytosol] | several | - | - | -
SUCCt3pp: succinate transport out via proton antiport | H+ [extracellular space] + Succinate [cytosol] => H+ [cytosol] + Succinate [extracellular space] | several | - | - | -
SUCCt2_3pp: Succintate transport via proton symport (3 H) | 3 H+ [extracellular space] + Succinate [extracellular space] => 3 H+ [cytosol] + Succinate [cytosol] | several | - | - | -
CRNDabcpp: D-carnitine transport via ABC system | ATP [cytosol] + D-Carnitine [extracellular space] + H2O [cytosol] => ADP [cytosol] + D-Carnitine [cytosol] + H+ [cytosol] + Phosphate [cytosol] | several | - | - | -
CRNt8pp: L-carnitine/D-carnitine antiporter | D-Carnitine [cytosol] + L-Carnitine [extracellular space] => D-Carnitine [extracellular space] + L-Carnitine [cytosol] | several | - | - | -
CRNDt2rpp: D-carnitine outward transport (H+ antiport) | D-Carnitine [extracellular space] + H+ [extracellular space] => D-Carnitine [cytosol] + H+ [cytosol] | several | - | - | -
CYSabc2pp: L-cysteine export via ABC system | ATP [cytosol] + L-Cysteine [cytosol] + H2O [cytosol] => ADP [cytosol] + L-Cysteine [extracellular space] + H+ [cytosol] + Phosphate [cytosol] | several | 3.6.3.21 | - | -
CYSabcpp: L-cysteine uptake via ABC system | ATP [cytosol] + L-Cysteine [extracellular space] + H2O [cytosol] => ADP [cytosol] + L-Cysteine [cytosol] + H+ [cytosol] + Phosphate [cytosol] | several | 3.6.3.21 | - | -
CYStpp: L-cysteine export via facilitated transport | L-Cysteine [cytosol] => L-Cysteine [extracellular space] | several | - | - | -
GTHRDabc2pp: glutathione export via ABC system | ATP [cytosol] + Reduced glutathione [cytosol] + H2O [cytosol] + 6.76008e-06 Pseudo-metabolite representing the preotein pool [cytosol] => ADP [cytosol] + Reduced glutathione [extracellular space] + H+ [cytosol] + Phosphate [cytosol] | several | - | CGL_RS09915 and CGL_RS11500 and CGL_RS11505 and CGL_RS11510 | -
GTHRDabcpp: Reduced glutathione via ABC system | ATP [cytosol] + Reduced glutathione [extracellular space] + H2O [cytosol] => ADP [cytosol] + Reduced glutathione [cytosol] + H+ [cytosol] + Phosphate [cytosol] | several | - | - | -
INDOLEt2pp: Indole transport via proton symport, irreversible | H+ [cytosol] + Indole [cytosol] => H+ [extracellular space] + Indole [extracellular space] | several | - | - | -
INDOLEt2rpp: Indole transport via proton symport, reversible | H+ [extracellular space] + Indole [extracellular space] => H+ [cytosol] + Indole [cytosol] | several | - | - | -
LYSabcpp: L-lysine transport via ABC system | ATP [cytosol] + H2O [cytosol] + L-Lysine [extracellular space] + 9.41652e-07 Pseudo-metabolite representing the preotein pool [cytosol] => ADP [cytosol] + H+ [cytosol] + L-Lysine [cytosol] + Phosphate [cytosol] | several | 3.6.3.21 | Cgl1262 | -
LYSt3pp: L-lysine transport out via proton antiport | H+ [extracellular space] + L-Lysine [cytosol] => H+ [cytosol] + L-Lysine [extracellular space] | several | - | - | -
LYSt2pp: L-lysine transport in via proton symport | H+ [extracellular space] + L-Lysine [extracellular space] + 2.01343e-06 Pseudo-metabolite representing the preotein pool [cytosol] => H+ [cytosol] + L-Lysine [cytosol] | several | - | CGL_RS04850 | -
SPMDabcpp: spermidine transport via ABC system | ATP [cytosol] + H2O [cytosol] + Spermidine [extracellular space] + 4.99867e-06 Pseudo-metabolite representing the preotein pool [cytosol] => ADP [cytosol] + H+ [cytosol] + Phosphate [cytosol] + Spermidine [cytosol] | several | 3.6.3.31 | CGL_RS02165 and CGL_RS02170 and Cgl0428 | -
SPMDt3pp: spermidine transport out via proton antiport | H+ [extracellular space] + Spermidine [cytosol] => H+ [cytosol] + Spermidine [extracellular space] | several | - | - | -
THRabcpp: L-threonine transport via ABC system | ATP [cytosol] + H2O [cytosol] + L-Threonine [extracellular space] => ADP [cytosol] + H+ [cytosol] + Phosphate [cytosol] + L-Threonine [cytosol] | several | - | - | -
THRt2pp: L-threonine efflux transport via proton antiport | H+ [extracellular space] + L-Threonine [cytosol] => H+ [cytosol] + L-Threonine [extracellular space] | several | - | - | -